Cardiolipin Biosynthesis CL(i-14:0/15:0/i-21:0/i-22:0) (PW235004)

Organism: Homo sapiens
Category: Metabolic

Reactions among these elements
1. Dihydroxyacetone phosphate + NADH => Glycerol 3-phosphate + NAD; catalyst: Glycerol-3-phosphate dehydrogenase [NAD(+)], cytoplasmic (GPD1)
2. Isotetradecanoyl-CoA + Glycerol 3-phosphate => Coenzyme A + LysoPA(i-14:0/0:0); catalyst: Glycerol-3-phosphate acyltransferase (GPAM)

Proteins
Glycerol-3-phosphate dehydrogenase [NAD(+)], cytoplasmic (GPD1, P21695); 1-Acyl-sn-glycerol-3-phosphate acyltransferase epsilon (AGPAT5, Q9NUQ2); Phosphatidate cytidylyltransferase 2 (CDS2, O95674); CDP-diacylglycerol--glycerol-3-phosphate 3-phosphatidyltransferase, mitochondrial (PGS1, Q32NB8); Phosphatidylglycerophosphatase and protein-tyrosine phosphatase 1 (PTPMT1, Q8WUK0); Cardiolipin synthase (CRLS1, Q9UJA2); Glycerol-3-phosphate acyltransferase

Genes in the diagram
GPAM

Metabolites
CDP-DG(i-21:0/i-22:0); Coenzyme A; Cytidine monophosphate; Cytidine triphosphate; Dihydroxyacetone phosphate; Glycerol 3-phosphate; Hydrogen Ion; Isotetradecanoyl-CoA; LysoPA(i-14:0/0:0); NAD; NADH; Pentadecanoyl-CoA; PG(16:0/16:0); Phosphate; Pyrophosphate; Water

Description
Cardiolipin (CL) is an important component of the inner mitochondrial membrane where it constitutes about 20% of the total lipid composition. It is essential for the optimal function of numerous enzymes that are involved in mitochondrial energy metabolism (Wikipedia). Cardiolipin biosynthesis occurs mainly in the mitochondria, but there also exists an alternative synthesis route for CDP-diacylglycerol that takes place in the endoplasmic reticulum. This second route may supplement this pathway. All membrane-localized enzymes are coloured dark green in the image. First, dihydroxyacetone phosphate (or glycerone phosphate) from glycolysis is used by the cytosolic enzyme glycerol-3-phosphate dehydrogenase [NAD(+)] to synthesize sn-glycerol 3-phosphate. Second, the mitochondrial outer membrane enzyme glycerol-3-phosphate acyltransferase esterifies an acyl-group to the sn-1 position of sn-glycerol 3-phosphate to form 1-acyl-sn-glycerol 3-phosphate (lysophosphatidic acid or LPA). Third, the enzyme 1-acyl-sn-glycerol-3-phosphate acyltransferase converts LPA into phosphatidic acid (PA or 1,2-diacyl-sn-glycerol 3-phosphate) by esterifying an acyl-group to the sn-2 position of the glycerol backbone. PA is then transferred to the inner mitochondrial membrane to continue cardiolipin synthesis. Fourth, magnesium-dependent phosphatidate cytidylyltransferase catalyzes the conversion of PA into CDP-diacylglycerol. Fifth, CDP-diacylglycerol--glycerol-3-phosphate 3-phosphatidyltransferase synthesizes phosphatidylglycerophosphate (PGP). Sixth, phosphatidylglycerophosphatase and protein-tyrosine phosphatase dephosphorylates PGP to form phosphatidylglycerol (PG). Last, cardiolipin synthase catalyzes the synthesis of cardiolipin by transferring a phosphatidyl group from a second CDP-diacylglycerol to PG. It requires a divalent metal cation cofactor.

References
PMID 16678169, PMID 21173190, PMID 22409430, PMID 16460752